# ABC transporters - Geobacter sp. M18
KEGG pathway geb02010
Organism: Geobacter sp. M18 (Prokaryotes > Bacteria > Thermodesulfobacteriota > Geobacter)
Genes are placed on KEGG's reference pathway by orthology. The organism may not use every step.
Class: Environmental Information Processing > Membrane transport

The ATP-binding cassette (ABC) transporters form one of the largest known protein families, and are widespread in bacteria, archaea, and eukaryotes. They couple ATP hydrolysis to active transport of a wide variety of substrates such as ions, sugars, lipids, sterols, peptides, proteins, and drugs. The structure of a prokaryotic ABC transporter usually consists of three components; typically two integral membrane proteins each having six transmembrane segments, two peripheral proteins that bind and hydrolyze ATP, and a periplasmic (or lipoprotein) substrate-binding protein. Many of the genes for the three components form operons as in fact observed in many bacterial and archaeal genomes. On the other hand, in a typical eukaryotic ABC transporter, the membrane spanning protein and the ATP-binding protein are fused, forming a multi-domain protein with the membrane-spanning domain (MSD) and the nucleotide-binding domain (NBD).

## Interactions and regulation (reference wiring, genes placed by orthology)
- Key: -> activation, -| inhibition, => induced expression, =| repressed expression, --- binding, -+- dissociation, ..> indirect effect, -/- lost interaction, ... state change.
- Sulfate/Thiosulfate is linked to the complex of GM18_1688 [cysA] + GM18_1687 [cysW] + GM18_1686 [cysU] (relation type not given)
- Orthophosphate is linked to the complex of GM18_1520 [pstB] + GM18_1521 [pstA] + GM18_1522 [pstC] + GM18_1526 [pstS] group (GM18_1526 [pstS], GM18_1236 [pstS], GM18_1307 [pstS], GM18_1517 [pstS], GM18_2281 [pstS], GM18_3157 [pstS], GM18_3707 [pstS]) (relation type not given)
- Tungstate is linked to the complex of GM18_1507 [tupC] + GM18_1506 [tupB] + GM18_1505 [tupA] (relation type not given)
- Lipopolysaccharide is linked to the complex of GM18_0974 [wzt]/GM18_2481 [wzt] + GM18_2482 [wzm]/GM18_0975 [wzm] (relation type not given)
- Lipo-oligosaccharide is linked to GM18_0013 [nodJ] (relation type not given)
- Molybdate is linked to the complex of GM18_1404 [modF] + GM18_2234 [modC] + GM18_2235 [modB] + GM18_0455 [modA] (relation type not given)
- Lipoprotein is linked to the complex of GM18_0732 [lolD] + GM18_0731 [lolC_E_F] (relation type not given)
- Lipopolysaccharide is linked to the complex of GM18_0758 [lptB] + GM18_0692 [lptG] + GM18_0693 [lptF] (relation type not given)
- L-Valine/L-Leucine/L-Isoleucine is linked to the complex of GM18_0360 [livF]/GM18_1749 [livF]/GM18_2061 [livF] + GM18_0361 [livG]/GM18_1748 [livG]/GM18_2060 [livG] + GM18_0362 [livM]/GM18_1747 [livM]/GM18_2059 [livM] + GM18_0363 [livH]/GM18_1746 [livH]/GM18_2058 [livH] + GM18_0364 [livK] group (GM18_0364 [livK], GM18_1738 [livK], GM18_2056 [livK], GM18_2057 [livK]) (relation type not given)
- Phospholipid is linked to the complex of GM18_3090 [mlaF] + GM18_2600 [mlaE] + GM18_2599 [mlaD] (relation type not given)
- Zinc cation is linked to the complex of GM18_0556 [znuC] + GM18_0557 [znuB] + GM18_0555 [znuA] (relation type not given)
- Cobalt ion is linked to the complex of GM18_4236 [cbiQ]/GM18_2004 [cbiQ] + GM18_2003 [cbiM]/GM18_4238 [cbiM] + GM18_2005 [cbiO]/GM18_4235 [cbiO] + GM18_4237 [cbiN] (relation type not given)
- Nickel is linked to the complex of GM18_4236 [cbiQ]/GM18_2004 [cbiQ] + GM18_2003 [cbiM]/GM18_4238 [cbiM] + GM18_2005 [cbiO]/GM18_4235 [cbiO] (relation type not given)
- Biotin is linked to GM18_3536 [ecfT] (relation type not given)

## Genes
- GM18_1683: sulfate ABC transporter, periplasmic sulfate-binding protein [K23163]
- GM18_1686: sulfate ABC transporter, inner membrane subunit CysT [K02046]
- GM18_1687: sulfate ABC transporter, inner membrane subunit CysW [K02047]
- GM18_1688: sulfate ABC transporter, ATPase subunit [K02045; EC 7.3.2.3]
- GM18_1505: ABC-type tungstate transport system permease component-like protein [K05772]
- GM18_1506: binding-protein-dependent transport systems inner membrane component [K05773]
- GM18_1507: ABC transporter related protein [K06857; EC 7.3.2.6]
- GM18_0455: molybdenum ABC transporter, periplasmic molybdate-binding protein [K02020]
- GM18_2235: molybdate ABC transporter, inner membrane subunit [K02018]
- GM18_2234: molybdate ABC transporter, ATPase subunit [K02017; EC 7.3.2.5]
- GM18_1404: ABC transporter related protein [K05776]
- GM18_2599: Mammalian cell entry related domain protein [K02067]
- GM18_2600: protein of unknown function DUF140 [K02066]
- GM18_3090: ABC transporter related protein [K02065]
- GM18_1526: phosphate ABC transporter, periplasmic phosphate-binding protein [K02040]
- GM18_1236: ABC-type phosphate transport system periplasmic component-like protein [K02040]
- GM18_1307: phosphate ABC transporter, periplasmic phosphate-binding protein [K02040]
- GM18_1517: phosphate ABC transporter, periplasmic phosphate-binding protein [K02040]
- GM18_2281: LysR substrate-binding protein [K02040]
- GM18_3157: ABC-type phosphate transport system periplasmic component-like protein [K02040]
- GM18_3707: extracellular solute-binding protein, family 1 [K02040]
- GM18_1522: phosphate ABC transporter, inner membrane subunit PstC [K02037]
- GM18_1521: phosphate ABC transporter, inner membrane subunit PstA [K02038]
- GM18_1520: phosphate ABC transporter, ATPase subunit [K02036; EC 7.3.2.1]
- GM18_0364: Extracellular ligand-binding receptor [K01999]
- GM18_1738: Extracellular ligand-binding receptor [K01999]
- GM18_2056: Extracellular ligand-binding receptor [K01999]
- GM18_2057: Extracellular ligand-binding receptor [K01999]
- GM18_0363: inner-membrane translocator [K01997]
- GM18_1746: inner-membrane translocator [K01997]
- GM18_2058: inner-membrane translocator [K01997]
- GM18_0362: inner-membrane translocator [K01998]
- GM18_1747: inner-membrane translocator [K01998]
- GM18_2059: inner-membrane translocator [K01998]
- GM18_0361: ABC transporter related protein [K01995]
- GM18_1748: ABC transporter related protein [K01995]
- GM18_2060: ABC transporter related protein [K01995]
- GM18_0360: ABC transporter related protein [K01996]
- GM18_1749: ABC transporter related protein [K01996]
- GM18_2061: ABC transporter related protein [K01996]
- GM18_0555: periplasmic solute binding protein [K09815]
- GM18_0557: ABC-3 protein [K09816]
- GM18_0556: ABC transporter related protein [K09817; EC 7.2.2.20]
- GM18_4237: hypothetical protein [K02009]
- GM18_2003: cobalamin (vitamin B12) biosynthesis CbiM protein [K02007]
- GM18_4238: cobalamin biosynthesis protein CbiM [K02007]
- GM18_4236: cobalt ABC transporter, inner membrane subunit CbiQ [K02008]
- GM18_2004: cobalt ABC transporter, inner membrane subunit CbiQ [K02008]
- GM18_2005: cobalt ABC transporter, ATPase subunit [K02006]
- GM18_4235: cobalt ABC transporter, ATPase subunit [K02006]
- GM18_3536: cobalt transport protein [K16785]
- GM18_2482: ABC-2 type transporter [K09690]
- GM18_0975: ABC-2 type transporter [K09690]
- GM18_0974: ABC transporter related protein [K09691; EC 7.5.2.14]
- GM18_2481: ABC transporter related protein [K09691; EC 7.5.2.14]
- GM18_0013: ABC-2 type transporter [K09694]
- GM18_0731: lipoprotein releasing system, transmembrane protein, LolC/E family [K09808]
- GM18_0732: ABC transporter related protein [K09810; EC 7.6.2.-]
- GM18_0693: permease YjgP/YjgQ family protein [K07091]
- GM18_0692: permease YjgP/YjgQ family protein [K11720]
- GM18_0758: ABC transporter related protein [K06861; EC 7.5.2.5]
- GM18_1147: protein of unknown function DUF214 [K09811]
- GM18_1146: Sigma 54 interacting domain protein [K09812]
- GM18_0739: lipid A ABC exporter, fused ATPase and inner membrane subunits MsbA [K11085; EC 7.5.2.6]
- GM18_0029: ABC transporter transmembrane region [K18889]
- GM18_0030: ABC transporter transmembrane region [K18890]
- GM18_1076: type I secretion system ATPase [K12541]

## Compounds on the reference map, across all species
Orthophosphate; L-Glutamate; D-Glucose; Heme; Manganese; Glycine; Zinc cation; L-Alanine; L-Lysine; L-Aspartate; Glutathione; Sulfate; L-Arginine; L-Glutamine; L-Serine; Copper; L-Ornithine; L-Phenylalanine; Urea; Nitrite; Sucrose; sn-Glycerol 3-phosphate; D-Fructose; Oligopeptide; Dipeptide; Choline; Glycerol; Biotin; D-Ribose; L-Leucine; Putrescine; L-Histidine; myo-Inositol; N-Acetyl-D-glucosamine; L-Proline; L-Amino acid; D-Mannose; Cobalt ion; D-Xylose; L-Valine; Cellobiose; L-Threonine; Maltose; Adenosine; Lactose; Nitrate; Taurine; Riboflavin; L-Arabinose; HCO3-; Nickel; Inosine; Uridine; Spermidine; Thiosulfate; Deoxyguanosine; D-Galacturonate; Lipopolysaccharide; Thiamine; Xylitol; Guanosine; Mannitol; L-Isoleucine; 5-Aminolevulinate; Pectate; Cytidine; Carnitine; L-Cystine; Raffinose; Erythritol; Deoxyuridine; Deoxyadenosine; Betaine; D-Sorbitol; D-Methionine; Phospholipid; Deoxycytidine; Choline sulfate; Cyclomaltodextrin; alpha,alpha-Trehalose; Orthophosphoric monoester; Hydroxyproline; Inositol 1-phosphate; 4-Trimethylammoniobutanoate; 4-Amino-5-hydroxymethyl-2-methylpyrimidine; Sodium cation; Cyanate; D-Allose; Phthalate; Xylobiose; Bacitracin; Chitobiose; Nopaline; D-Rhamnose; Xanthosine; Lipoprotein; Maltotriose; Maltodextrin; Oleandomycin; Isomaltotriose; Digalacturonate; 2-Aminoethylphosphonate; Galactose oligosaccharide; Methyl beta-D-galactoside; (E)-4-(Trimethylammonio)but-2-enoate; Octopine; Ciprofloxacin; Melibiose; Deoxyinosine; Vitamin B12; Fe(III)hydroxamate; Fe(III)dicitrate; Fe-enterobactin; Molybdate; Norfloxacin; Capsular polysaccharide; Lipo-oligosaccharide; Teichoic acid; Hemine; Sparfloxacin; Moxifloxacin; Polymyxin B; Colistin sulfate; Fe2+; Fe3+; Alkanesulfonate; Coelichelin; AI-2; Mannopine; Nickel(2+); N-Formyl-4-amino-5-aminomethyl-2-methylpyrimidine; alpha-1,5-L-Arabinobiose; alpha-1,5-L-Arabinotriose; alpha-1,5-L-Arabinotetraose; Aldotetraouronic acid; Tungstate; D-Galactofuranose; S-Methyl-L-cysteine; Maltotetraose
